KBase model GCF_000260985.4: Sulfur metabolism
Organism: Methylophaga nitratireducenticrescens
3 reactions and 4 genes.
The model file names no subsystems; reactions are grouped by the subsystem or pathway that their identifiers have in BiGG, VMH, KEGG or MetaCyc, so a group may be only a fragment of its pathway.

1. AMP,sulfite:thioredoxin-disulfide oxidoreductase(adenosine-5'-phosphosulfate-forming), EC 1.8.4.10
   APS + trdrd => AMP + H+ + Sulfite + trdox  (cytosol)
   Genes: Q7A_RS04685
   KEGG R07176

2. hydrogen-sulfide:NADP+ oxidoreductase, EC 1.8.1.2, 1.8.2.2
   3 H2O + 3 NADP + H2S <=> 3 NADPH + 3 H+ + Sulfite  (cytosol)
   Genes: Q7A_RS09745 and Q7A_RS09750 and Q7A_RS04715
   KEGG R00858

3. adenosine 3',5'-bisphosphate,sulfite:oxidized-thioredoxin oxidoreductase (3'-phosphoadenosine-5'-phosphosulfate -forming), EC 1.8.4.8
   3-phosphoadenylylsulfate + trdrd => Adenosine 3-5-bisphosphate + H+ + Sulfite + trdox  (cytosol)
   Genes: Q7A_RS04685
   KEGG R02021